AGORA2 Salmonella enterica subsp enterica serovar Agona str 41 E 09: Sphingolipid metabolism
Organism: Salmonella enterica subsp enterica serovar Agona str 41 E 09
10 reactions and 6 genes.

1. N-Acetyl-D-galactosaminyl-(N-acetylneuraminyl)-D-galactosyl-D-glucosylceramide Hydrolase
   N-Acetyl-D-galactosaminyl-1,4-beta-N-acetylneuraminyl-2,3-alpha-D- galactosyl-1,4-beta-D-glucosylceramide + Water <=> N-acetylneuraminate + GA2  (cytosol)
   Genes: WP_000871527.1

2. (N-Acetylneuraminyl)-D-galactosyl-D-glucosylceramide hydrolase
   beta-D-Galactosyl-1,4-beta-D-glucosylceramide + N-acetylneuraminate <=> alpha-N-acetylneuraminosyl-(2->3)-beta-D-galactosyl-(1->4)-beta-D-glucosylceramide(1-) + Water  (cytosol)
   Genes: WP_000871527.1

3. Phosphatidate Phosphatase, EC 3.1.3.4
   ceramide 1-phosphate(2-) + Water => N-acylsphingosine + hydrogenphosphate  (cytosol)
   Genes: WP_000830109.1

4. Sphingomyelin Synthase (Homo Sapiens)
   N-acylsphingosine + Phosphatidylcholine => diglyceride + sphingomyelin betaine  (cytosol)
   Genes: WP_000458893.1
   MetaNetX MNXR104453

5. Sphingomyelin Phosphodiesterase, EC 3.1.4.12
   Water + sphingomyelin betaine => choline phosphate(1-) + N-acylsphingosine + proton  (cytosol)
   Genes: WP_000589380.1 or SA41_RS28320

6. S-Adenosyl-L-Methionine:Phosphodimethylethanolamine N-Methyltransferase, EC 2.1.1.103
   Phosphodimethylethanolamine + S-Adenosyl-L-methionine <=> S-Adenosyl-L-homocysteine + choline phosphate(1-)  (cytosol)
   Genes: WP_000138962.1
   KEGG R06869; MetaNetX MNXR105386

7. S-Adenosyl-L-Methionine:Methylethanolamine Phosphate N-Methyltransferase, EC 2.1.1.103
   N-methylethanolaminium phosphate(1-) + S-Adenosyl-L-methionine <=> Phosphodimethylethanolamine + S-Adenosyl-L-homocysteine + 2 proton  (cytosol)
   Genes: WP_000138962.1
   KEGG R06868; MetaNetX MNXR105385

8. Phosphatidate Phosphatase, EC 3.1.3.4
   Water + sphingosine 1-phosphate(1-) => hydrogenphosphate + sphingosine(1+)  (cytosol)
   Genes: WP_000830109.1

9. Sialidase, Cytosol (Neu2)
   N-acetylneuraminosyl-D-galactosyl-N-acetyl-D-galactosaminyl-(N-acetylneuraminosyl)-D-galactosyl-D-glucosylceramide dianion + Water => N-acetylneuraminate + ganglioside GM1  (cytosol)
   Genes: WP_000871527.1

10. 3-Sn-Phosphatidate Phosphohydrolase Sphingolipid Metabolism, EC 3.1.3.4
   Water + (2S,3R)-2-azaniumyl-3-hydroxyoctadecyl phosphate => hydrogenphosphate + sphinganine(1+)  (cytosol)
   Genes: WP_000830109.1

Genes: WP_000871527.1, WP_000830109.1, WP_000589380.1, SA41_RS28320, WP_000458893.1, WP_000138962.1